Erysipelothrix_0 (cgj-tang/MAMBO_MCMC_run): Glycerophospholipid metabolism
Organism: Erysipelothrix rhusiopathiae ATCC 19414
8 reactions and 5 genes.
The model file names no subsystems; reactions are grouped by the subsystem or pathway that their identifiers have in BiGG, VMH, KEGG or MetaCyc, so a group may be only a fragment of its pathway.

1. sn-Glycero-3-phosphocholine glycerophosphohydrolase (rxn00758_c0), EC 3.1.4.2, 3.1.4.46
   H2O + Glycerophosphocholine => H+ + Glycerol-3-phosphate + Choline  (cytosol_0)
   Genes: fig|525280.3.peg.1503

2. sn-Glycerol-3-phosphate:NADP+ 2-oxidoreductase (rxn00612_c0), EC 1.1.1.94
   NADP + Glycerol-3-phosphate <=> NADPH + H+ + Glycerone-phosphate  (cytosol_0)
   Genes: (fig|525280.3.peg.799) or (fig|525280.3.peg.799)

3. sn-Glycerol-3-phosphate:NAD+ 2-oxidoreductase (rxn00611_c0), EC 1.1.1.8, 1.1.1.94
   NAD + Glycerol-3-phosphate <=> NADH + H+ + Glycerone-phosphate  (cytosol_0)
   Genes: (fig|525280.3.peg.799) or (fig|525280.3.peg.799)

4. sn-Glycero-3-phosphoethanolamine glycerophosphohydrolase (rxn01073_c0), EC 3.1.4.2, 3.1.4.46
   H2O + Glycerophosphoethanolamine <=> H+ + Glycerol-3-phosphate + Aminoethanol  (cytosol_0)
   Genes: fig|525280.3.peg.1503

5. CTP:sn-glycerol-3-phosphate cytidylyltransferase (rxn00621_c0), EC 2.7.7.39
   CTP + Glycerol-3-phosphate => PPi + CDPglycerol  (cytosol_0)
   Genes: unknown gene

6. ethanolamine ammonia lyase acetaldehyde forming (rxn00539_c0), EC 4.3.1.7
   Aminoethanol <=> NH3 + Acetaldehyde  (cytosol_0)
   Genes: fig|525280.3.peg.815

7. ATP:choline phosphotransferase (rxn00751_c0), EC 2.7.1.32
   ATP + Choline <=> ADP + H+ + Phosphocholine  (cytosol_0)
   Genes: fig|525280.3.peg.249

8. CTP:ethanolamine-phosphate cytidylyltransferase (rxn01479_c0), EC 2.7.7.14
   CTP + Phosphoethanolamine <=> PPi + CDPethanolamine  (cytosol_0)
   Genes: fig|525280.3.peg.818